Methylglyoxal Metabolism in Escherichia coli W
Subsystem of all_models_refined (auz107/DS_Lab), a genome-scale metabolic model of Escherichia coli W. It holds 8 reactions and 8 genes.

1. Aminoacetoneoxygen oxidoreductase deaminating flavin containing (AACTOOR), EC 1.4.3.21, 1.4.3.4, 1.4.3.6
   H2O + O2 + Aminoacetone → Hydrogen peroxide + Ammonium + Methylglyoxal  (cytosol)

2. aldose reductase methylglyoxal (ALR2), EC 1.1.1, 1.1.1.-
   H+ + Methylglyoxal + Nicotinamide adenine dinucleotide phosphate reduced → Acetol + Nicotinamide adenine dinucleotide phosphate  (cytosol)
   Genes: ECW_m3283 or ECW_m0204 or ECW_m1950 or ECW_m3274

3. glyoxalase III (GLYOX3), EC 4.2.1.130
   H2O + Methylglyoxal → D Lactate + H+  (cytosol)

4. D LactaldehydeNAD 1 oxidoreductase (LALDO2x), EC 1.1.1.78, 1.1.1.79
   H+ + Methylglyoxal + Nicotinamide adenine dinucleotide reduced → D Lactaldehyde + Nicotinamide adenine dinucleotide  (cytosol)
   Genes: ECW_m4302

5. lacaldehyde reductase R propane 1 2 diol forming (LCARR), EC 1.1.1.77
   H+ + D Lactaldehyde + Nicotinamide adenine dinucleotide reduced ⇌ R Propane 1 2 diol + Nicotinamide adenine dinucleotide  (cytosol)

6. lactoylglutathione lyase (LGTHL), EC 4.4.1.5
   Reduced glutathione + Methylglyoxal → R S Lactoylglutathione  (cytosol)
   Genes: ECW_m1818

7. hydroxyacylglutathione hydrolase (GLYOX), EC 3.1.2.6
   R S Lactoylglutathione + H2O → D Lactate + Reduced glutathione + H+  (cytosol)
   Genes: ECW_m0209

8. methylglyoxal synthase (MGSA), EC 4.2.3.3
   Dihydroxyacetone phosphate → Phosphate + Methylglyoxal  (cytosol)
   Genes: ECW_m1073